One subsystem of AGORA2 Pseudomonas aeruginosa M18, a genome-scale metabolic model of Pseudomonas aeruginosa M18, version 2.01: 11 reactions and 30 genes.
Reactions are grouped by the subsystem they have in other AGORA2 strains.

reaction | equation | compartment | EC | gene rule | PMID
Alanine Racemase | L-alanine ⇌ D-alanine | cytoplasm | 5.1.1.1 | 941193.4.5217.peg or 941193.4.5607.peg | -
D-alanine--D-alanine ligase (EC 6.3.2.4) | 2 D-alanine + ATP → ADP + D-Alanyl-D-alanine + H+ + phosphate | cytoplasm | 6.3.2.4 | - | -
D-Amino acid dehydrogenase | D-alanine + FAD + H2O → FADH2 + Ammonium + Pyruvate | cytoplasm | 1.4.99.1 | WP_003098274.1 or PAM18_RS27715 | -
ala-L[c]:3-oxopropanoate aminotransferase | 2-methyl-3-oxopropanoate + L-alanine ⇌ (S)-3-aminoisobutyric acid + Pyruvate | cytoplasm | 2.6.1.18 | PAM18_RS27760 or PAM18_RS01095 or PAM18_RS00670 or PAM18_RS01495 or PAM18_RS25160 | -
N-Acetyl-L-Aspartate Amidohydrolase | N-acetyl-L-aspartate(2-) + H2O → Acetate + L-aspartate | cytoplasm | 3.5.1.15 | PAM18_RS25735 | -
Argininosuccinate Synthase | L-aspartate + ATP + L-citrulline → AMP + N(omega)-(L-Arginino)succinate + H+ + Diphosphate | cytoplasm | 6.3.4.5 | 941193.4.1523_23.peg | -
Argininosuccinate Lyase | N(omega)-(L-Arginino)succinate ⇌ L-arginine + Fumarate | cytoplasm | 4.3.2.1 | 941193.4.1531_25.peg or 941193.4.2434_25.peg or 941193.4.5568_26.peg | -
Asparagine Synthase (Glutamine-Hydrolysing) | L-aspartate + ATP + L-glutamine + H2O → AMP + L-asparagine + L-glutamate + H+ + Diphosphate | cytoplasm | 6.3.5.4 | 941193.4.1569_11.peg or 941193.4.1890_11.peg or 941193.4.3072_11.peg or 941193.4.5289_11.peg or 941193.4.53_11.peg or 941193.4.55_11.peg | -
L-Asparagine Amidohydrolase / Cyanoamino Acid Metabolism / Nitrogen Metabolism Ec:3.5.1.1 Ec:3.5.1.38 | L-asparagine + H2O → L-aspartate + Ammonium | cytoplasm | 3.5.1.38 | 941193.4.2896_16.peg or 941193.4.3707_15.peg | -
L-aspartase | L-aspartate → Fumarate + Ammonium | cytoplasm | 4.3.1.1 | PAM18_RS18615 or WP_003096822.1 or PAM18_RS28365 | -
Aspartate Transaminase | 2-Oxoglutarate + L-aspartate ⇌ L-glutamate + Oxaloacetate | cytoplasm | 2.6.1.1 | 941193.4.276.peg or 941193.4.3130.peg or 941193.4.5743.peg or 941193.4.798.peg or 941193.4.835.peg | -

Subsystem: Alanine and aspartate metabolism